Citrate cycle (TCA cycle) in Escherichia coli O104:H4 (strain 2009EL-2071)
Subsystem of Path2Models BMID000000142597, a genome-scale metabolic model of Escherichia coli O104:H4 (strain 2009EL-2071). It holds 25 reactions and 40 genes.
The model assigns no subsystems; reactions are grouped by the KEGG pathway of their KEGG reaction, so a group may be only a fragment of its pathway. Arrows are two-way because the pipeline did not curate directions.

1. oxalosuccinate carboxy-lyase (2-oxoglutarate-forming) (MNXR5404_i), EC 1.1.1.41, 1.1.1.42, 4.1.1.-
   H(+) + oxalatosuccinate(3-) <-> CO(2) + 2-oxoglutarate  (intracellular)
   Genes: O3O_10740

2. R00621 (MNXR59171_i), EC 1.2.4.2
   2 H(+) + 2-oxoglutarate + Thiamine diphosphate <-> CO(2) + 3-Carboxy-1-hydroxypropyl-ThPP  (intracellular)
   Genes: O3O_07275 or O3O_04400 or O3O_07280

3. R03316 (MNXR59473_i), EC 1.2.4.2
   [Dihydrolipoyllysine-residue succinyltransferase] S-succinyldihydrolipoyllysine + Thiamine diphosphate <-> 3-Carboxy-1-hydroxypropyl-ThPP + Enzyme N6-(lipoyl)lysine  (intracellular)
   Genes: O3O_07275 or O3O_04400 or O3O_07280

4. R03270 (MNXR59470_i), EC 1.2.4.1
   H(+) + [Dihydrolipoyllysine-residue acetyltransferase] S-acetyldihydrolipoyllysine + Thiamine diphosphate <-> 2-Hydroxyethyl-ThPP + Enzyme N6-(lipoyl)lysine  (intracellular)
   Genes: O3O_04390 or O3O_04395 or O3O_04400

5. pyruvate:thiamin diphosphate acetaldehydetransferase (decarboxylating) (MNXR59103_i), EC 1.2.4.1, 2.2.1.6, 4.1.1.1
   H(+) + H(+) + pyruvate + Thiamine diphosphate <-> CO(2) + 2-Hydroxyethyl-ThPP  (intracellular)
   Genes: O3O_04390 or O3O_00315 or O3O_00320 or O3O_04220 or O3O_04225 or O3O_25430 or O3O_25435 or O3O_04395 or O3O_04400

6. ATP:oxaloacetate carboxy-lyase (transphosphorylating;phosphoenolpyruvate-forming) (MNXR4383_i), EC 4.1.1.49
   CO(2) + ADP + phosphoenolpyruvate <-> ATP + oxaloacetate  (intracellular)
   Genes: O3O_23595 or O3O_01295

7. acetyl-CoA:oxaloacetate C-acetyltransferase (thioester-hydrolysing) (MNXR1298_i), EC 2.3.3.1, 2.3.3.3, 4.1.3.7
   H2O + acetyl-CoA(4-) + oxaloacetate <-> H(+) + CoA + citrate  (intracellular)
   Genes: O3O_07250 or O3O_06780 or O3O_06785 or O3O_06790

8. citrate hydro-lyase (cis-aconitate-forming) (MNXR443_i), EC 4.2.1.3, 4.2.1.4
   H2O + cis-aconitate(3-) <-> citrate  (intracellular)
   Genes: O3O_04410 or O3O_07475 or O3O_11670

9. acetyl-CoA:oxaloacetate C-acetyltransferase [(pro-S)-carboxymethyl-forming, ADP-phosphorylating] (MNXR389_i), EC 2.3.3.8, 4.1.3.6
   CoA + citrate + ATP <-> acetyl-CoA(4-) + oxaloacetate + ADP + phosphate  (intracellular)
   Genes: O3O_07250 or O3O_06780 or O3O_06785 or O3O_06790

10. acetyl-CoA:enzyme N6-(dihydrolipoyl)lysine S-acetyltransferase (MNXR15075_i), EC 2.3.1.12
   dihydrolipoylprotein + acetyl-CoA(4-) <-> CoA + [Dihydrolipoyllysine-residue acetyltransferase] S-acetyldihydrolipoyllysine  (intracellular)
   Genes: O3O_04395 or O3O_04390 or O3O_04400

11. pyruvate:ferredoxin 2-oxidoreductase (CoA-acetylating) (MNXR56605_i), EC 1.2.7.-, 1.2.7.1
   H(+) + CO(2) + reduced ferredoxin + acetyl-CoA(4-) <-> CoA + oxidized ferredoxin + pyruvate  (intracellular)
   Genes: O3O_01270 or O3O_04390 or O3O_04395 or O3O_04400 or O3O_08060 or O3O_08455 or O3O_22275 or O3O_12045

12. 2-oxoglutarate:ferredoxin oxidoreductase (decarboxylating) (MNXR3972_i), EC 1.2.7.3
   2 H(+) + CO(2) + 2 reduced ferredoxin + succinyl-CoA(5-) <-> CoA + 2 oxidized ferredoxin + 2-oxoglutarate  (intracellular)
   Genes: O3O_04400 or O3O_07275 or O3O_07280

13. Isocitrate:NAD+ oxidoreductase (decarboxylating) (MNXR31728_i), EC 1.1.1.286, 1.1.1.41
   NAD(+) + isocitrate(3-) <-> NADH(2-) + CO(2) + 2-oxoglutarate  (intracellular)
   Genes: O3O_10740

14. GTP:oxaloacetate carboxy-lyase (adding GTP;phosphoenolpyruvate-forming) (MNXR55831_i), EC 4.1.1.32
   H(+) + oxaloacetate + GTP <-> CO(2) + GDP(2-) + phosphoenolpyruvate  (intracellular)
   Genes: O3O_01295 or O3O_23595

15. ITP:oxaloacetate carboxy-lyase (adding ITP; phosphoenolpyruvate-forming) (MNXR57656_i), EC 4.1.1.32, 4.1.1.49
   H(+) + CO(2) + phosphoenolpyruvate + IDP <-> ITP(3-) + oxaloacetate  (intracellular)
   Genes: O3O_01295 or O3O_23595

16. Succinate:CoA ligase (IDP-forming) (MNXR59181_i), EC 6.2.1.4
   H(+) + phosphate + IDP + succinyl-CoA(5-) <-> CoA + succinate(2-) + ITP(3-)  (intracellular)
   Genes: O3O_07285 or O3O_07290

17. Succinate:CoA ligase (ADP-forming) (MNXR4958_i), EC 6.2.1.4, 6.2.1.5
   ADP + phosphate + succinyl-CoA(5-) <-> CoA + succinate(2-) + ATP  (intracellular)
   Genes: O3O_07285 or O3O_07290

18. Succinate:CoA ligase (GDP-forming) (MNXR55927_i), EC 6.2.1.4
   H(+) + CoA + succinate(2-) + GTP <-> GDP(2-) + phosphate + succinyl-CoA(5-)  (intracellular)
   Genes: O3O_07285 or O3O_07290

19. succinyl-CoA:enzyme N6-(dihydrolipoyl)lysine S-succinyltransferase (MNXR15076_i), EC 2.3.1.61
   dihydrolipoylprotein + succinyl-CoA(5-) <-> CoA + [Dihydrolipoyllysine-residue succinyltransferase] S-succinyldihydrolipoyllysine  (intracellular)
   Genes: O3O_07280 or O3O_04400 or O3O_07275

20. Succinate:ubiquinone oxidoreductase (MNXR35686_i), EC 1.3.5.1
   succinate(2-) + Ubiquinone <-> Ubiquinol + fumarate(2-)  (intracellular)
   Genes: O3O_02510 or O3O_02515 or O3O_02520 or O3O_02525 or O3O_07255 or O3O_07260 or O3O_07265 or O3O_07270

21. (S)-malate hydro-lyase (fumarate-forming) (MNXR2338_i), EC 4.2.1.2
   H2O + fumarate(2-) <-> (S)-malate  (intracellular)
   Genes: O3O_02095 or O3O_13455 or O3O_13460

22. (S)-malate:NAD+ oxidoreductase (MNXR3464_i), EC 1.1.1.299, 1.1.1.37, 1.1.1.38
   H(+) + NADH(2-) + oxaloacetate <-> NAD(+) + (S)-malate  (intracellular)
   Genes: O3O_22860

23. enzyme N6-(dihydrolipoyl)lysine:NAD+ oxidoreductase (MNXR60456_i), EC 1.8.1.4
   H(+) + NADH(2-) + Enzyme N6-(lipoyl)lysine <-> dihydrolipoylprotein + NAD(+)  (intracellular)
   Genes: O3O_04400 or O3O_07275 or O3O_07280 or O3O_04390 or O3O_04395

24. Isocitrate:NADP+ oxidoreductase (MNXR35657_i), EC 1.1.1.42
   H(+) + oxalatosuccinate(3-) + NADPH <-> NADP(+) + isocitrate(3-)  (intracellular)
   Genes: O3O_10740

25. isocitrate hydro-lyase (cis-aconitate-forming) (MNXR30609_i), EC 4.2.1.3
   H2O + cis-aconitate(3-) <-> isocitrate(3-)  (intracellular)
   Genes: O3O_04410 or O3O_07475 or O3O_11670

Genes: O3O_04390, O3O_00315, O3O_00320, O3O_04220, O3O_04225, O3O_25430, O3O_25435, O3O_04395, O3O_04400, O3O_07275, O3O_07280, O3O_23595, O3O_01295, O3O_07285, O3O_07290, O3O_10740, O3O_02095, O3O_13455, O3O_13460, O3O_04410, O3O_07475, O3O_11670, O3O_07250, O3O_06780, O3O_06785, O3O_06790, O3O_22860, O3O_01270, O3O_08060, O3O_08455, O3O_22275, O3O_12045, O3O_02510, O3O_02515, O3O_02520, O3O_02525, O3O_07255, O3O_07260, O3O_07265, O3O_07270